Cardiolipin Biosynthesis CL(12:0/i-14:0/16:0/25:0) (SMP0193564)

Organism: Homo sapiens
Category: Metabolite Pathway / Metabolic

Description:
Cardiolipin (CL) is an important component of the inner mitochondrial membrane where it constitutes about 20% of the total lipid composition. It is essential for the optimal function of numerous enzymes that are involved in mitochondrial energy metabolism (Wikipedia). Cardiolipin biosynthesis occurs mainly in the mitochondria, but there also exists an alternative synthesis route for CDP-diacylglycerol that takes place in the endoplasmic reticulum. This second route may supplement this pathway. All membrane-localized enzymes are coloured dark green in the image. First, dihydroxyacetone phosphate (or glycerone phosphate) from glycolysis is used by the cytosolic enzyme glycerol-3-phosphate dehydrogenase [NAD(+)] to synthesize sn-glycerol 3-phosphate. Second, the mitochondrial outer membrane enzyme glycerol-3-phosphate acyltransferase esterifies an acyl-group to the sn-1 position of sn-glycerol 3-phosphate to form 1-acyl-sn-glycerol 3-phosphate (lysophosphatidic acid or LPA). Third, the enzyme 1-acyl-sn-glycerol-3-phosphate acyltransferase converts LPA into phosphatidic acid (PA or 1,2-diacyl-sn-glycerol 3-phosphate) by esterifying an acyl-group to the sn-2 position of the glycerol backbone. PA is then transferred to the inner mitochondrial membrane to continue cardiolipin synthesis. Fourth, magnesium-dependent phosphatidate cytidylyltransferase catalyzes the conversion of PA into CDP-diacylglycerol. Fifth, CDP-diacylglycerol--glycerol-3-phosphate 3-phosphatidyltransferase synthesizes phosphatidylglycerophosphate (PGP). Sixth, phosphatidylglycerophosphatase and protein-tyrosine phosphatase dephosphorylates PGP to form phosphatidylglycerol (PG). Last, cardiolipin synthase catalyzes the synthesis of cardiolipin by transferring a phosphatidyl group from a second CDP-diacylglycerol to PG. It requires a divalent metal cation cofactor.

Reactions among these elements:
1. Dihydroxyacetone phosphate + NADH => Glycerol 3-phosphate + NAD; enzyme: Glycerol-3-phosphate dehydrogenase [NAD(+)], cytoplasmic (GPD1)
2. Lauroyl-CoA + Glycerol 3-phosphate => Coenzyme A + LysoPA(12:0/0:0); enzyme: Glycerol-3-phosphate acyltransferase (GPAM), glycerol-3-phosphate acyltransferase

Proteins:
Glycerol-3-phosphate dehydrogenase [NAD(+)], cytoplasmic (GPD1, P21695); 1-Acyl-sn-glycerol-3-phosphate acyltransferase epsilon (AGPAT5, Q9NUQ2); Phosphatidate cytidylyltransferase 2 (CDS2, O95674); CDP-diacylglycerol--glycerol-3-phosphate 3-phosphatidyltransferase, mitochondrial (PGS1, Q32NB8); Phosphatidylglycerophosphatase and protein-tyrosine phosphatase 1 (PTPMT1, Q8WUK0); Cardiolipin synthase (CRLS1, Q9UJA2); Glycerol-3-phosphate acyltransferase

Genes in the diagram:
GPAM

Metabolites:
CDP-DG(16:0/25:0); Coenzyme A; Cytidine monophosphate; Cytidine triphosphate; Dihydroxyacetone phosphate; Glycerol 3-phosphate; Hydrogen Ion; Isotetradecanoyl-CoA; Lauroyl-CoA; LysoPA(12:0/0:0); NAD; NADH; PG(16:0/16:0); Phosphate; Pyrophosphate; Water

References:
PMID 16678169, PMID 21173190, PMID 22409430, PMID 16460752, PMID 24549054, PMID 7772607, PMID 14702039, PMID 17974005